Pathway: Propanoate metabolism - Microbacterium sp. PAMC21962
KEGG pathway micp00640
Organism: Microbacterium sp. PAMC21962 (Prokaryotes > Bacteria > Actinomycetota > Microbacterium)
Derived from the reference map by orthology, which does not show that the pathway is active here.
Only part of this genome's gene assignments is listed here.
Class: Metabolism > Carbohydrate metabolism

## Reactions
  (2S,3R)-3-Hydroxybutane-1,2,3-tricarboxylate <=> Succinate. (2S,3R)-3-Hydroxybutane-1,2,3-tricarboxylate <=> Pyruvate + Succinate (R00409, EC 4.1.3.30). Catalysed by methylisocitrate lyase: prpB (KY498_09795).
  Propanoyl-CoA <=> Propionyladenylate. Propionyladenylate + CoA <=> AMP + Propanoyl-CoA (R00926, EC 6.2.1.1). Catalysed by acetyl-CoA synthetase: acs (KY498_07235).
  Propionyladenylate <=> Propanoate. ATP + Propanoate <=> Diphosphate + Propionyladenylate (R01354, EC 6.2.1.1). Catalysed by acetyl-CoA synthetase: acs.
  Enzyme N6-(dihydrolipoyl)lysine => Enzyme N6-(lipoyl)lysine. Enzyme N6-(dihydrolipoyl)lysine + NAD+ <=> Enzyme N6-(lipoyl)lysine + NADH + H+ (R07618, EC 1.8.1.4). Catalysed by dihydrolipoyl dehydrogenase: lpdA (KY498_00805), lpdA (KY498_02240).
  Succinate <=> Succinyl-CoA. ATP + Succinate + CoA <=> ADP + Orthophosphate + Succinyl-CoA (R00405, EC 6.2.1.5). Catalysed by succinyl-CoA synthetase alpha subunit: sucD (KY498_14635); succinyl-CoA synthetase beta subunit: sucC (KY498_14630).
